A KEGG organism pathway
Organism: Actinoallomurus sp. NBC_01490 (Prokaryotes > Bacteria > Actinomycetota > Actinoallomurus) (part 3 of 3)
Projected from a reference pathway through KEGG orthologs, so not all of it need apply to this organism.

Further reactions:
3-Hydroxy-9,10-secoandrosta-1,3,5(10)-triene-9,17-dione <=> 3,4-Dihydroxy-9,10-secoandrosta-1,3,5(10)-triene-9,17-dione. 3-Hydroxy-9,10-secoandrosta-1,3,5(10)-triene-9,17-dione + Reduced FMN + Oxygen <=> 3,4-Dihydroxy-9,10-secoandrosta-1,3,5(10)-triene-9,17-dione + FMN + H2O (R09819, EC 1.14.14.12). Catalysed by 3-hydroxy-9,10-secoandrosta-1,3,5(10)-triene-9,17-dione monooxygenase: OG417_40220, OG417_40265, OG417_40280.
3,4-Dihydroxy-9,10-secoandrosta-1,3,5(10)-triene-9,17-dione <=> 3-Hydroxy-5,9,17-trioxo-4,5:9,10-disecoandrosta-1(10),2-dien-4-oate. 3,4-Dihydroxy-9,10-secoandrosta-1,3,5(10)-triene-9,17-dione + Oxygen <=> 3-Hydroxy-5,9,17-trioxo-4,5:9,10-disecoandrosta-1(10),2-dien-4-oate (R04597, EC 1.13.11.25). Catalysed by 3,4-dihydroxy-9,10-secoandrosta-1,3,5(10)-triene-9,17-dione 4,5-dioxygenase: OG417_40260.
Links 3-Hydroxy-5,9,17-trioxo-4,5:9,10-disecoandrosta-1(10),2-dien-4-oate and 3-[(3aS,4S,7aS)-7a-Methyl-1,5-dioxo-octahydro-1H-inden-4-yl]propanoate. 3-Hydroxy-5,9,17-trioxo-4,5:9,10-disecoandrosta-1(10),2-dien-4-oate + H2O <=> 3-[(3aS,4S,7aS)-7a-Methyl-1,5-dioxo-octahydro-1H-inden-4-yl]propanoate + (2Z,4Z)-2-Hydroxyhexa-2,4-dienoate (R09883, EC 3.7.1.17). Catalysed by 4,5:9,10-diseco-3-hydroxy-5,9,17-trioxoandrosta-1(10),2-diene-4-oate hydrolase: OG417_51275.
3-[(3aS,4S,7aS)-7a-Methyl-1,5-dioxo-octahydro-1H-inden-4-yl]propanoate <=> 3-[(3aS,4S,7aS)-7a-Methyl-1,5-dioxo-octahydro-1H-inden-4-yl]propanoyl-CoA. ATP + 3-[(3aS,4S,7aS)-7a-Methyl-1,5-dioxo-octahydro-1H-inden-4-yl]propanoate + CoA <=> AMP + Diphosphate + 3-[(3aS,4S,7aS)-7a-Methyl-1,5-dioxo-octahydro-1H-inden-4-yl]propanoyl-CoA (R10769, EC 6.2.1.41). Catalysed by HIP---CoA ligase: OG417_40175.
3-[(3aS,4S,7aS)-7a-Methyl-1,5-dioxo-octahydro-1H-inden-4-yl]propanoyl-CoA <=> 3-[(3aS,4S,5R,7aS)-5-Hydroxy-7a-methyl-1-oxooctahydro-1H-inden-4-yl]propanoyl-CoA (R13475, EC 1.1.-.-). Catalysed by hydroxylacyl dehydrogenase: OG417_40425.
Pectate <=> 4-(4-Deoxy-alpha-D-gluc-4-enuronosyl)-D-galacturonate. Pectate <=> 4-(4-Deoxy-alpha-D-gluc-4-enuronosyl)-D-galacturonate + Pectate (R02361, EC 4.2.2.2). Catalysed by pectate lyase: OG417_33015.
L-Rhamnose <=> L-Rhamnulose (R02437, EC 5.3.1.14). Catalysed by L-rhamnose isomerase / sugar isomerase: rhaI (OG417_21530), rhaI (OG417_38095).
L-Rhamnulose <=> L-Rhamnulose 1-phosphate. ATP + L-Rhamnulose <=> ADP + L-Rhamnulose 1-phosphate (R03014, EC 2.7.1.5). Catalysed by rhamnulokinase: OG417_38145.
L-Rhamnonate <=> 2-Dehydro-3-deoxy-L-rhamnonate. L-Rhamnonate <=> 2-Dehydro-3-deoxy-L-rhamnonate + H2O (R03774, EC 4.2.1.90). Catalysed by L-rhamnonate dehydratase: OG417_52300.
D-Mannonate <=> D-Fructuronate. D-Mannonate + NAD+ <=> D-Fructuronate + NADH + H+ (R02454, EC 1.1.1.57). Catalysed by fructuronate reductase: OG417_42065.
(4R,7R)-4-Isopropenyl-7-methyl-2-oxo-oxepanone <=> (3R)-6-Hydroxy-3-isopropenyl-heptanoate. (4R,7R)-4-Isopropenyl-7-methyl-2-oxo-oxepanone + H2O <=> (3R)-6-Hydroxy-3-isopropenyl-heptanoate (R06390, EC 3.1.1.83). Catalysed by epsilon-lactone hydrolase: OG417_03105.
epsilon-Caprolactone <=> 6-Hydroxyhexanoic acid. epsilon-Caprolactone + H2O <=> 6-Hydroxyhexanoic acid (R03751, EC 3.1.1.17, 3.1.1.83). Catalysed by gluconolactonase: OG417_21795; epsilon-lactone hydrolase: OG417_03105.
N-Succinyl-LL-2,6-diaminoheptanedioate <=> LL-2,6-Diaminoheptanedioate. N-Succinyl-LL-2,6-diaminoheptanedioate + H2O <=> Succinate + LL-2,6-Diaminoheptanedioate (R02734, EC 3.5.1.18). Catalysed by succinyl-diaminopimelate desuccinylase: OG417_38250, dapE (OG417_42625).
LL-2,6-Diaminoheptanedioate <=> meso-2,6-Diaminoheptanedioate (R02735, EC 5.1.1.7). Catalysed by diaminopimelate epimerase: dapF (OG417_17945).
meso-2,6-Diaminoheptanedioate <=> L-Lysine. meso-2,6-Diaminoheptanedioate <=> L-Lysine + CO2 (R00451, EC 4.1.1.20). Catalysed by diaminopimelate decarboxylase: lysA (OG417_08715), lysA (OG417_09525), OG417_42330.
Vanillate <=> 5-Carboxyvanillic acid. 5-Carboxyvanillic acid <=> Vanillate + CO2 (R09278). Catalysed by 5-carboxyvanillate decarboxylase: OG417_29155.
Vanillate <=> 3,4-Dihydroxybenzoate. Vanillate + Tetrahydrofolate <=> 3,4-Dihydroxybenzoate + 5-Methyltetrahydrofolate (R10136, EC 2.1.1.341). Catalysed by vanillate/3-O-methylgallate O-demethylase: OG417_09410, OG417_21095.
L-Fucose <=> L-Fuculose (R03163, EC 5.3.1.25, 5.3.1.3). Catalysed by L-fucose/D-arabinose isomerase: OG417_21440.
2-Carboxy-2,5-dihydro-5-oxofuran-2-acetate <=> 3-Carboxy-cis,cis-muconate (R03307, EC 5.5.1.2). Catalysed by 3-carboxy-cis,cis-muconate cycloisomerase: OG417_25800, pcaB (OG417_36155).
2-Carboxy-2,5-dihydro-5-oxofuran-2-acetate <=> 2-Oxo-2,3-dihydrofuran-5-acetate. 2-Carboxy-2,5-dihydro-5-oxofuran-2-acetate <=> 2-Oxo-2,3-dihydrofuran-5-acetate + CO2 (R03470, EC 4.1.1.44). Catalysed by 4-carboxymuconolactone decarboxylase: OG417_27375, OG417_31970, pcaC (OG417_36145), OG417_48720; 3-oxoadipate enol-lactonase / 4-carboxymuconolactone decarboxylase: pcaD.
D-Allose 6-phosphate <=> D-Allulose 6-phosphate (R09030, EC 5.3.1.6). Catalysed by ribose 5-phosphate isomerase B: OG417_10080, OG417_14525, OG417_26235.
Geraniol <=> Geranial. Geraniol + NADP+ <=> Geranial + NADPH + H+ (R03581, EC 1.1.1.183). Catalysed by alcohol/geraniol dehydrogenase (NADP+): OG417_36320.
3-Hydroxy-3-(4-methylpent-3-en-1-yl)glutaryl-CoA <=> 7-Methyl-3-oxo-6-octenoyl-CoA. 3-Hydroxy-3-(4-methylpent-3-en-1-yl)glutaryl-CoA <=> 7-Methyl-3-oxo-6-octenoyl-CoA + Acetate (R08090, EC 4.1.3.4). Catalysed by hydroxymethylglutaryl-CoA lyase: OG417_04235, OG417_06695, OG417_39845, OG417_52190.
7-Methyl-3-oxo-6-octenoyl-CoA <=> 5-Methylhex-4-enoyl-CoA + Acetyl-CoA. 7-Methyl-3-oxo-6-octenoyl-CoA + CoA <=> 5-Methylhex-4-enoyl-CoA + Acetyl-CoA (R08091, EC 2.3.1.16). Catalysed by acetyl-CoA acyltransferase: OG417_15065, OG417_40415, OG417_46040, OG417_38665.
(2E)-5-Methylhexa-2,4-dienoyl-CoA <=> 3-Hydroxy-5-methylhex-4-enoyl-CoA. (2E)-5-Methylhexa-2,4-dienoyl-CoA + H2O <=> 3-Hydroxy-5-methylhex-4-enoyl-CoA (R08093, EC 4.2.1.17). Catalysed by enoyl-CoA hydratase: OG417_16040, OG417_42120.
5-Methyl-3-oxo-4-hexenoyl-CoA <=> 3-Methylcrotonyl-CoA. 5-Methyl-3-oxo-4-hexenoyl-CoA + CoA <=> 3-Methylcrotonyl-CoA + Acetyl-CoA (R08095, EC 2.3.1.16). Catalysed by acetyl-CoA acyltransferase: OG417_15065, OG417_40415, OG417_46040, OG417_38665.
4-Hydroxyphenylglyoxylate <=> 4-Hydroxybenzaldehyde. 4-Hydroxyphenylglyoxylate <=> 4-Hydroxybenzaldehyde + CO2 (R02672, EC 4.1.1.7). Catalysed by benzoylformate decarboxylase: OG417_26355, OG417_26360, OG417_37740.
O-Phospho-L-serine <=> 3-Phosphonooxypyruvate. O-Phospho-L-serine + 2-Oxoglutarate <=> 3-Phosphonooxypyruvate + L-Glutamate (R04173, EC 2.6.1.52). Catalysed by phosphoserine aminotransferase: serC (OG417_46110).
2,3,4,5-Tetrahydrodipicolinate <=> (2S,4S)-4-Hydroxy-2,3,4,5-tetrahydrodipicolinate. 2,3,4,5-Tetrahydrodipicolinate + NAD+ + H2O <=> (2S,4S)-4-Hydroxy-2,3,4,5-tetrahydrodipicolinate + NADH + H+ (R04198, EC 1.17.1.8). Catalysed by 4-hydroxy-tetrahydrodipicolinate reductase: dapB (OG417_17620), OG417_38295.
2,3,4,5-Tetrahydrodipicolinate <=> (2S,4S)-4-Hydroxy-2,3,4,5-tetrahydrodipicolinate. 2,3,4,5-Tetrahydrodipicolinate + NADP+ + H2O <=> (2S,4S)-4-Hydroxy-2,3,4,5-tetrahydrodipicolinate + NADPH + H+ (R04199, EC 1.17.1.8). Catalysed by 4-hydroxy-tetrahydrodipicolinate reductase: dapB, OG417_38295.
Protoanemonin <=> cis-Acetylacrylate. Protoanemonin + H2O <=> cis-Acetylacrylate (R05510, EC 3.1.1.45). Catalysed by carboxymethylenebutenolidase: OG417_27685.
2,3,4,5-Tetrahydrodipicolinate <=> N-Succinyl-2-L-amino-6-oxoheptanedioate. Succinyl-CoA + 2,3,4,5-Tetrahydrodipicolinate + H2O <=> CoA + N-Succinyl-2-L-amino-6-oxoheptanedioate (R04365, EC 2.3.1.117). Catalysed by 2,3,4,5-tetrahydropyridine-2,6-dicarboxylate N-succinyltransferase: OG417_42645.
N-Succinyl-LL-2,6-diaminoheptanedioate <=> N-Succinyl-2-L-amino-6-oxoheptanedioate. N-Succinyl-LL-2,6-diaminoheptanedioate + 2-Oxoglutarate <=> N-Succinyl-2-L-amino-6-oxoheptanedioate + L-Glutamate (R04475, EC 2.6.1.17). Catalysed by acetylornithine/N-succinyldiaminopimelate aminotransferase: OG417_27115; N-succinyldiaminopimelate aminotransferase: OG417_20280.
4-Carboxy-4-hydroxy-2-oxoadipate <=> (1E,3E)-4-Hydroxybuta-1,3-diene-1,2,4-tricarboxylate. 4-Carboxy-4-hydroxy-2-oxoadipate <=> (1E)-4-Oxobut-1-ene-1,2,4-tricarboxylate + H2O (R04478, EC 4.2.1.83). Catalysed by 4-oxalmesaconate hydratase: OG417_26270, OG417_26820.
(1E,3E)-4-Hydroxybuta-1,3-diene-1,2,4-tricarboxylate <=> (1E)-4-Oxobut-1-ene-1,2,4-tricarboxylate. (1E)-4-Oxobut-1-ene-1,2,4-tricarboxylate <=> (1E,3E)-4-Hydroxybuta-1,3-diene-1,2,4-tricarboxylate (R07839, EC 5.3.2.8). Catalysed by 4-oxalomesaconate tautomerase: OG417_31820.
cis-4-Carboxymethylenebut-2-en-4-olide <=> 2-Maleylacetate. cis-4-Carboxymethylenebut-2-en-4-olide + H2O <=> 2-Maleylacetate (R03893, EC 3.1.1.45). Catalysed by carboxymethylenebutenolidase: OG417_27685.
1,2-Dichloroethane <=> 2-Chloroethanol. 1,2-Dichloroethane + H2O <=> 2-Chloroethanol + Hydrochloric acid (R05284, EC 3.8.1.5). Catalysed by haloalkane dehalogenase: OG417_05935, OG417_42345.
Chloroacetaldehyde <=> Chloroacetic acid. Chloroacetaldehyde + NAD+ + H2O <=> Chloroacetic acid + NADH + H+ (R05286, EC 1.2.1.3). Catalysed by aldehyde dehydrogenase (NAD+): OG417_14520, OG417_32140, OG417_36930, OG417_45840.
Chloroacetic acid <=> Glycolate. Chloroacetic acid + H2O <=> Glycolate + Hydrochloric acid (R05287, EC 3.8.1.2, 3.8.1.3). Catalysed by 2-haloacid dehalogenase: OG417_01580, OG417_06040; haloacetate dehalogenase: OG417_45995, OG417_50200.
trans-1,3-Dichloropropene <=> trans-3-Chloro-2-propene-1-ol. trans-1,3-Dichloropropene + H2O <=> trans-3-Chloro-2-propene-1-ol + Hydrochloric acid (R05367, EC 3.8.1.5). Catalysed by haloalkane dehalogenase: OG417_05935, OG417_42345.
trans-3-Chloro-2-propene-1-ol <=> trans-3-Chloroallyl aldehyde. trans-3-Chloro-2-propene-1-ol + NAD+ <=> trans-3-Chloroallyl aldehyde + NADH + H+ (R05233, EC 1.1.1.1). Catalysed by alcohol dehydrogenase: OG417_01065; S-(hydroxymethyl)glutathione dehydrogenase / alcohol dehydrogenase: OG417_14935; alcohol dehydrogenase, propanol-preferring: OG417_08360, OG417_29935, OG417_46065.
trans-3-Chloroallyl aldehyde <=> trans-3-Chloroacrylic acid. trans-3-Chloroallyl aldehyde + H2O <=> trans-3-Chloroacrylic acid + 2 H+ (R05237, EC 1.2.1.3). Catalysed by aldehyde dehydrogenase (NAD+): OG417_14520, OG417_32140, OG417_36930, OG417_45840.
cis-1,3-Dichloropropene <=> cis-3-Chloro-2-propene-1-ol. cis-1,3-Dichloropropene + H2O <=> cis-3-Chloro-2-propene-1-ol + Hydrochloric acid (R05368, EC 3.8.1.5). Catalysed by haloalkane dehalogenase: OG417_05935, OG417_42345.
cis-3-Chloro-2-propene-1-ol <=> cis-3-Chloroallyl aldehyde. cis-3-Chloro-2-propene-1-ol + NAD+ <=> cis-3-Chloroallyl aldehyde + NADH + H+ (R05234, EC 1.1.1.1). Catalysed by alcohol dehydrogenase: OG417_01065; S-(hydroxymethyl)glutathione dehydrogenase / alcohol dehydrogenase: OG417_14935; alcohol dehydrogenase, propanol-preferring: OG417_08360, OG417_29935, OG417_46065.
cis-3-Chloroallyl aldehyde <=> cis-3-Chloroacrylic acid. cis-3-Chloroallyl aldehyde + H2O <=> cis-3-Chloroacrylic acid + 2 H+ (R05238, EC 1.2.1.3). Catalysed by aldehyde dehydrogenase (NAD+): OG417_14520, OG417_32140, OG417_36930, OG417_45840.
4-Hydroxyphthalate <=> 3-Hydroxybenzoate. 4-Hydroxyphthalate <=> 3-Hydroxybenzoate + CO2 (R05375, EC 4.1.1.55). Catalysed by 4,5-dihydroxyphthalate decarboxylase: OG417_26265.
1,3,4,6-Tetrachloro-1,4-cyclohexadiene <=> 2,4,5-Trichloro-2,5-cyclohexadiene-1-ol. 1,3,4,6-Tetrachloro-1,4-cyclohexadiene + H2O <=> 2,4,5-Trichloro-2,5-cyclohexadiene-1-ol + Hydrochloric acid (R05369, EC 3.8.1.5). Catalysed by haloalkane dehalogenase: OG417_05935, OG417_42345.
2,4,5-Trichloro-2,5-cyclohexadiene-1-ol <=> 2,5-Dichloro-2,5-cyclohexadiene-1,4-diol. 2,4,5-Trichloro-2,5-cyclohexadiene-1-ol + H2O <=> 2,5-Dichloro-2,5-cyclohexadiene-1,4-diol + Hydrochloric acid (R05370, EC 3.8.1.5). Catalysed by haloalkane dehalogenase: OG417_05935, OG417_42345.
Benzoylacetyl-CoA <=> Benzoyl-CoA. Benzoylacetyl-CoA + CoA <=> Benzoyl-CoA + Acetyl-CoA (R05506, EC 2.3.1.16). Catalysed by acetyl-CoA acyltransferase: OG417_15065, OG417_40415, OG417_46040, OG417_38665.
3-(2,3-Dihydroxyphenyl)propanoate <=> 2-Hydroxy-6-oxonona-2,4-diene-1,9-dioate. 3-(2,3-Dihydroxyphenyl)propanoate + Oxygen <=> 2-Hydroxy-6-oxonona-2,4-diene-1,9-dioate (R04376, EC 1.13.11.16). Catalysed by 2,3-dihydroxyphenylpropionate 1,2-dioxygenase: OG417_12805.
3-(3-Hydroxyphenyl)propanoic acid <=> 3-(2,3-Dihydroxyphenyl)propanoate. 3-(3-Hydroxyphenyl)propanoic acid + Oxygen + NADH + H+ <=> 3-(2,3-Dihydroxyphenyl)propanoate + H2O + NAD+ (R06786, EC 1.14.13.127). Catalysed by 3-(3-hydroxy-phenyl)propionate hydroxylase: OG417_12770, OG417_12780.
Phenylpropanoate <=> cis-3-(Carboxy-ethyl)-3,5-cyclo-hexadiene-1,2-diol. Phenylpropanoate + Oxygen + NADH + H+ <=> cis-3-(Carboxy-ethyl)-3,5-cyclo-hexadiene-1,2-diol + NAD+ (R06782, EC 1.14.12.19). Catalysed by 3-phenylpropionate/trans-cinnamate dioxygenase ferredoxin reductase component: OG417_18705, OG417_19725, OG417_26310; 3-phenylpropionate/trans-cinnamate dioxygenase ferredoxin component: OG417_23315, OG417_27540.
2-Hydroxy-6-oxo-octa-2,4-dienoate <=> 2-Hydroxy-2,4-pentadienoate + Propanoate. 2-Hydroxy-6-oxo-octa-2,4-dienoate + H2O <=> 2-Hydroxy-2,4-pentadienoate + Propanoate (R05366, EC 3.7.1.-). Catalysed by 2-hydroxy-6-oxo-octa-2,4-dienoate hydrolase: OG417_51255.
cis-2-Chloro-4-carboxymethylenebut-2-en-1,4-olide <=> 2-Chloromaleylacetate. cis-2-Chloro-4-carboxymethylenebut-2-en-1,4-olide + H2O <=> 2-Chloromaleylacetate (R05511, EC 3.1.1.45). Catalysed by carboxymethylenebutenolidase: OG417_27685.
trans-4-Carboxymethylenebut-2-en-4-olide <=> 2-Maleylacetate. trans-4-Carboxymethylenebut-2-en-4-olide + H2O <=> 2-Maleylacetate (R06838, EC 3.1.1.45). Catalysed by carboxymethylenebutenolidase: OG417_27685.
D-Mannonate <=> 2-Dehydro-3-deoxy-D-gluconate. D-Mannonate <=> 2-Dehydro-3-deoxy-D-gluconate + H2O (R05606, EC 4.2.1.8). Catalysed by mannonate dehydratase: OG417_42075.
Ferulate <=> Feruloyl-CoA. Ferulate + CoA + ATP <=> Feruloyl-CoA + Products of ATP breakdown (R05744, EC 6.2.1.34). Catalysed by trans-feruloyl-CoA synthase: OG417_53495.
Phenanthrene-3,4-diol <=> 2-Hydroxy-2H-benzo[h]chromene-2-carboxylate. Phenanthrene-3,4-diol + Oxygen <=> 2-Hydroxy-2H-benzo[h]chromene-2-carboxylate (R05650, EC 1.13.11.-). Catalysed by extradiol dioxygenase: OG417_51270.
2-Carboxybenzaldehyde <=> Phthalate. 2-Carboxybenzaldehyde + NAD+ + H2O <=> Phthalate + NADH + H+ (R05643, EC 1.2.1.78). Catalysed by 2-formylbenzoate dehydrogenase: OG417_26405.
(4S,7R)-4-Isopropenyl-7-methyl-2-oxo-oxepanone <=> (3S)-6-Hydroxy-3-isopropenyl-heptanoate. (4S,7R)-4-Isopropenyl-7-methyl-2-oxo-oxepanone + H2O <=> (3S)-6-Hydroxy-3-isopropenyl-heptanoate (R06392, EC 3.1.1.83). Catalysed by epsilon-lactone hydrolase: OG417_03105.
2,5-Dichloro-carboxymethylenebut-2-en-4-olide <=> 2,5-Dichloro-4-oxohex-2-enedioate. 2,5-Dichloro-carboxymethylenebut-2-en-4-olide + H2O <=> 2,5-Dichloro-4-oxohex-2-enedioate (R06835, EC 3.1.1.45). Catalysed by carboxymethylenebutenolidase: OG417_27685.
4'-Hydroxyacetophenone <=> 4-Hydroxyphenyl acetate. 4'-Hydroxyacetophenone + NADPH + H+ + Oxygen <=> 4-Hydroxyphenyl acetate + NADP+ + H2O (R06892, EC 1.14.13.84). Catalysed by 4-hydroxyacetophenone monooxygenase: OG417_12765.
1-Hydroxymethylnaphthalene <=> 1-Naphthaldehyde. 1-Hydroxymethylnaphthalene + NAD+ <=> 1-Naphthaldehyde + NADH + H+ (R06917, EC 1.1.1.1). Catalysed by alcohol dehydrogenase: OG417_01065; S-(hydroxymethyl)glutathione dehydrogenase / alcohol dehydrogenase: OG417_14935; alcohol dehydrogenase, propanol-preferring: OG417_08360, OG417_29935, OG417_46065.
(2-Naphthyl)methanol <=> 2-Naphthaldehyde. (2-Naphthyl)methanol + NAD+ <=> 2-Naphthaldehyde + NADH + H+ (R06927, EC 1.1.1.1). Catalysed by alcohol dehydrogenase: OG417_01065; S-(hydroxymethyl)glutathione dehydrogenase / alcohol dehydrogenase: OG417_14935; alcohol dehydrogenase, propanol-preferring: OG417_08360, OG417_29935, OG417_46065.
Phenylacetonitrile <=> 2-Phenylacetamide. Phenylacetonitrile + H2O <=> 2-Phenylacetamide (R07854, EC 4.2.1.84). Catalysed by nitrile hydratase subunit alpha: OG417_37650.
2-Phenylacetamide <=> Phenylacetic acid. 2-Phenylacetamide + H2O <=> Phenylacetic acid + Ammonia (R02540, EC 3.5.1.4). Catalysed by amidase: OG417_00935, OG417_07630, OG417_14465, OG417_18510, OG417_23390, OG417_44085.
alpha-Oxo-benzeneacetic acid <=> Benzaldehyde. alpha-Oxo-benzeneacetic acid <=> Benzaldehyde + CO2 (R01764, EC 4.1.1.7). Catalysed by benzoylformate decarboxylase: OG417_26355, OG417_26360, OG417_37740.
beta-1,2,3,4,5,6-Hexachlorocyclohexane <=> beta-2,3,4,5,6-Pentachlorocyclohexanol. beta-1,2,3,4,5,6-Hexachlorocyclohexane + H2O <=> beta-2,3,4,5,6-Pentachlorocyclohexanol + Hydrochloric acid (R07669, EC 3.8.1.5). Catalysed by haloalkane dehalogenase: OG417_05935, OG417_42345.
beta-2,3,4,5,6-Pentachlorocyclohexanol <=> beta-2,3,5,6-Tetrachloro-1,4-cyclohexanediol. beta-2,3,4,5,6-Pentachlorocyclohexanol + H2O <=> beta-2,3,5,6-Tetrachloro-1,4-cyclohexanediol + Hydrochloric acid (R07670, EC 3.8.1.5). Catalysed by haloalkane dehalogenase: OG417_05935, OG417_42345.
Bromoxynil <=> 3,5-Dibromo-4-hydroxybenzamide. Bromoxynil + H2O <=> 3,5-Dibromo-4-hydroxybenzamide (R07780, EC 4.2.1.84). Catalysed by nitrile hydratase subunit alpha: OG417_37650.
Thiobenzamide <=> Thiobenzamide S-oxide. Thiobenzamide + Oxygen + NADPH + H+ <=> Thiobenzamide S-oxide + NADP+ + H2O (R07836, EC 1.14.13.-). Catalysed by monooxygenase: OG417_48965.
Thiobenzamide S-oxide <=> Thiobenzamide S,S-dioxide. Thiobenzamide S-oxide + NADPH + H+ + Oxygen <=> Thiobenzamide S,S-dioxide + NADP+ + H2O (R07837, EC 1.14.13.-). Catalysed by monooxygenase: OG417_48965.
Benzonitrile <=> Benzamide. Benzonitrile + H2O <=> Benzamide (R05596, EC 4.2.1.84). Catalysed by nitrile hydratase subunit alpha: OG417_37650.
Benzamide <=> Benzoate. Benzamide + H2O <=> Benzoate + Ammonia (R05590, EC 3.5.1.4). Catalysed by amidase: OG417_00935, OG417_07630, OG417_14465, OG417_18510, OG417_23390, OG417_44085.
Trinitrotoluene <=> 4-Hydroxylamino-2,6-dinitrotoluene. Trinitrotoluene + 2 NADPH + 2 H+ <=> 4-Hydroxylamino-2,6-dinitrotoluene + 2 NADP+ + H2O (R08014, EC 1.-.-.-). Catalysed by N-ethylmaleimide reductase: OG417_05245, OG417_15355.
2,4-Diamino-6-nitrotoluene <=> 2,4-Diamino-6-hydroxylaminotoluene (R08034, EC 1.12.99.6). Catalysed by hydrogenase large subunit: OG417_48590; hydrogenase small subunit: OG417_48585.
Trinitrotoluene <=> 4-Hydroxylamino-2,6-dinitrotoluene. Trinitrotoluene + 2 NADH + 2 H+ <=> 4-Hydroxylamino-2,6-dinitrotoluene + 2 NAD+ + H2O (R08017, EC 1.-.-.-). Catalysed by N-ethylmaleimide reductase: OG417_05245, OG417_15355.
Trinitrotoluene <=> 2-Hydroxylamino-4,6-dinitrotoluene. Trinitrotoluene + 2 NADH + 2 H+ <=> 2-Hydroxylamino-4,6-dinitrotoluene + 2 NAD+ + H2O (R08042, EC 1.-.-.-). Catalysed by N-ethylmaleimide reductase: OG417_05245, OG417_15355.
Nerol <=> cis-Citral. Nerol + NADP+ <=> cis-Citral + NADPH + H+ (R08083, EC 1.1.1.183). Catalysed by alcohol/geraniol dehydrogenase (NADP+): OG417_36320.
5-Fluoromuconolactone <=> 2-Maleylacetate. 5-Fluoromuconolactone + H2O <=> 2-Maleylacetate + Hydrofluoric acid (R08120, EC 3.1.1.45). Catalysed by carboxymethylenebutenolidase: OG417_27685.
4-Fluoromuconolactone <=> 2-Maleylacetate. 4-Fluoromuconolactone + H2O <=> 2-Maleylacetate + Hydrofluoric acid (R08121, EC 3.1.1.45). Catalysed by carboxymethylenebutenolidase: OG417_27685.
L-Fucose <=> L-Fucono-1,5-lactone. L-Fucose + NAD+ <=> L-Fucono-1,5-lactone + NADH + H+ (R08926, EC 1.1.1.122). Catalysed by D-threo-aldose 1-dehydrogenase: OG417_08770, OG417_33265.
L-Fucono-1,5-lactone <=> L-Fuconate. L-Fucono-1,5-lactone + H2O <=> L-Fuconate (R10689, EC 3.1.1.120). Catalysed by L-fucono-1,5-lactonase: OG417_08775, OG417_25835, OG417_33260.
L-Fuconate <=> 2-Dehydro-3-deoxy-L-fuconate. L-Fuconate <=> 2-Dehydro-3-deoxy-L-fuconate + H2O (R03688, EC 4.2.1.68). Catalysed by L-fuconate dehydratase: OG417_08745.
2,3,5-Trichlorodienelactone <=> 2,3,5-Trichloromaleylacetate. 2,3,5-Trichlorodienelactone + H2O <=> 2,3,5-Trichloromaleylacetate (R09136, EC 3.1.1.45). Catalysed by carboxymethylenebutenolidase: OG417_27685.
3-Chloro-2-methyldienelactone <=> 3-Chloro-2-methylmaleylacetate. 3-Chloro-2-methyldienelactone + H2O <=> 3-Chloro-2-methylmaleylacetate (R09220, EC 3.1.1.45). Catalysed by carboxymethylenebutenolidase: OG417_27685.
2-Chloro-5-methyl-cis-dienelactone <=> 2-Chloro-5-methylmaleylacetate. 2-Chloro-5-methyl-cis-dienelactone + H2O <=> 2-Chloro-5-methylmaleylacetate (R09222, EC 3.1.1.45). Catalysed by carboxymethylenebutenolidase: OG417_27685.
3-O-Methylgallate <=> 2-Pyrone-4,6-dicarboxylate. 3-O-Methylgallate + Oxygen <=> 2-Pyrone-4,6-dicarboxylate + Methanol (R04280, EC 1.13.11.8). Catalysed by protocatechuate 4,5-dioxygenase, beta chain: OG417_53735.
3-O-Methylgallate <=> Gallate. 3-O-Methylgallate + Tetrahydrofolate <=> Gallate + 5-Methyltetrahydrofolate (R09271, EC 2.1.1.341). Catalysed by vanillate/3-O-methylgallate O-demethylase: OG417_09410, OG417_21095.
Gallate <=> (1E)-4-Oxobut-1-ene-1,2,4-tricarboxylate. Gallate + Oxygen <=> (1E)-4-Oxobut-1-ene-1,2,4-tricarboxylate (R09565, EC 1.13.11.8). Catalysed by protocatechuate 4,5-dioxygenase, beta chain: OG417_53735.
3-O-Methylgallate <=> 4-Carboxy-2-hydroxy-6-methoxy-6-oxohexa-2,4-dienoate. 3-O-Methylgallate + Oxygen <=> 4-Carboxy-2-hydroxy-6-methoxy-6-oxohexa-2,4-dienoate (R09272, EC 1.13.11.8). Catalysed by protocatechuate 4,5-dioxygenase, beta chain: OG417_53735.
1D-chiro-Inositol <=> 1-Keto-D-chiro-inositol. 1D-chiro-Inositol + NAD+ <=> 1-Keto-D-chiro-inositol + NADH + H+ (R09951, EC 1.1.1.369). Catalysed by myo-inositol 2-dehydrogenase / D-chiro-inositol 1-dehydrogenase: OG417_37340.
Methanesulfonic acid <=> Sulfite. Methanesulfonic acid + Reduced FMN + Oxygen <=> FMN + Sulfite + H2O + Formaldehyde (R10206, EC 1.14.14.34, 1.14.14.5). Catalysed by FMN reductase: OG417_04185, OG417_10195, OG417_29360, ssuE (OG417_33055); alkanesulfonate monooxygenase: OG417_04245, OG417_10200, OG417_33070, OG417_33075.
Furfural <=> 2-Furoate. Furfural + H2O + Oxygen <=> 2-Furoate + Hydrogen peroxide (R10212). Catalysed by 5-(hydroxymethyl)furfural/furfural oxidase: OG417_12875.
2-Furoyl-CoA <=> S-(5-Hydroxy-2-furoyl)-CoA. 2-Furoyl-CoA + Acceptor + H2O <=> S-(5-Hydroxy-2-furoyl)-CoA + Reduced acceptor (R02987, EC 1.3.99.8). Catalysed by 2-furoyl-CoA dehydrogenase 2Fe-2S iron sulfur subunit: OG417_37250, OG417_48800.
5-Hydroxymethyl-2-furaldehyde <=> 2,5-Furandicarboxylate. 5-Hydroxymethyl-2-furaldehyde + 3 Oxygen + 2 H2O <=> 2,5-Furandicarboxylate + 3 Hydrogen peroxide (R10858, EC 1.1.3.47). Catalysed by 5-(hydroxymethyl)furfural/furfural oxidase: OG417_12875.
3,24-Dioxocholest-4-en-26-oyl-CoA <=> 3-Oxochol-4-en-24-oyl-CoA. 3,24-Dioxocholest-4-en-26-oyl-CoA + CoA <=> 3-Oxochol-4-en-24-oyl-CoA + Propanoyl-CoA (R13467, EC 2.3.1.16). Catalysed by acetyl-CoA acyltransferase: OG417_15065, OG417_40415, OG417_46040, OG417_38665.
3,22-Dioxochol-4-en-24-oyl-CoA <=> 3-Oxopregnene-20-carboxyl-CoA. 3,22-Dioxochol-4-en-24-oyl-CoA + CoA <=> 3-Oxopregnene-20-carboxyl-CoA + Acetyl-CoA (R13471, EC 2.3.1.16). Catalysed by acetyl-CoA acyltransferase: OG417_15065, OG417_40415, OG417_46040, OG417_38665.
3-Oxo-4,17-pregnadiene-20-carboxyl-CoA <=> 17-Hydroxy-3-oxo-4-pregnene-20-carboxyl-CoA. 3-Oxo-4,17-pregnadiene-20-carboxyl-CoA + H2O <=> 17-Hydroxy-3-oxo-4-pregnene-20-carboxyl-CoA (R13473, EC 4.2.1.-). Catalysed by 3-oxo-4,17-pregnadiene-20-carboxyl-CoA hydratase beta subunit: OG417_15135.
17-Hydroxy-3-oxo-4-pregnene-20-carboxyl-CoA <=> Androstenedione. 17-Hydroxy-3-oxo-4-pregnene-20-carboxyl-CoA <=> Androstenedione + Propanoyl-CoA (R13474, EC 4.1.3.-). Catalysed by 17-hydroxy-3-oxo-4-pregnene-20-carboxyl-CoA lyase: OG417_15140.
(2E)-3-[(3aS,4S,5R,7aS)-5-Hydroxy-7a-methyl-1-oxooctahydro-1H-inden-4-yl]prop-2-enoyl-CoA <=> 3-[(3aS,4S,5R,7aS)-5-Hydroxy-7a-methyl-1-oxooctahydro-1H-inden-4-yl]-3-hydroxypropanoyl-CoA. (2E)-3-[(3aS,4S,5R,7aS)-5-Hydroxy-7a-methyl-1-oxooctahydro-1H-inden-4-yl]prop-2-enoyl-CoA + H2O <=> 3-[(3aS,4S,5R,7aS)-5-Hydroxy-7a-methyl-1-oxooctahydro-1H-inden-4-yl]-3-hydroxypropanoyl-CoA (R13477, EC 4.2.1.-). Catalysed by enoyl-CoA hydratase: OG417_24110.
3-[(3aS,4S,5R,7aS)-5-Hydroxy-7a-methyl-1-oxooctahydro-1H-inden-4-yl]-3-oxopropanoyl-CoA <=> (3aS,4S,5R,7aS)-5-Hydroxy-7a-methyl-1-oxooctahydro-1H-indene-4-carboxyl-CoA + Acetyl-CoA. 3-[(3aS,4S,5R,7aS)-5-Hydroxy-7a-methyl-1-oxooctahydro-1H-inden-4-yl]-3-oxopropanoyl-CoA + CoA <=> (3aS,4S,5R,7aS)-5-Hydroxy-7a-methyl-1-oxooctahydro-1H-indene-4-carboxyl-CoA + Acetyl-CoA (R13479, EC 2.3.1.16). Catalysed by acetyl-CoA acyltransferase: OG417_15065, OG417_40415, OG417_46040, OG417_38665.
(3aS,4S,5R,7aS)-5-Hydroxy-7a-methyl-1-oxooctahydro-1H-indene-4-carboxyl-CoA <=> (7aS)-7a-Methyl-1,5-dioxo-2,3,5,6,7,7a-hexahydro-1H-indene-4-carboxyl-CoA (R13480). Catalysed by hydroxylacyl dehydrogenase: OG417_40425; acyl-CoA dehydrogenase: OG417_40410.
(3R)-2-(2-carboxyethyl)-3-methyl-6-oxocyclohex-1-ene-1-carboxyl-CoA <=> 9-Carboxy-6-methyl-3,7-dioxononanoyl-CoA. (3R)-2-(2-carboxyethyl)-3-methyl-6-oxocyclohex-1-ene-1-carboxyl-CoA + H2O <=> 9-Carboxy-6-methyl-3,7-dioxononanoyl-CoA (R13482, EC 4.1.-.-). Catalysed by COCHEA-CoA hydrolase alpha subunit: OG417_40400; COCHEA-CoA hydrolase beta subunit: OG417_40405.
9-Carboxy-6-methyl-3,7-dioxononanoyl-CoA <=> 7-Carboxy-4-methyl-5-oxoheptanoyl-CoA. 9-Carboxy-6-methyl-3,7-dioxononanoyl-CoA + CoA <=> 7-Carboxy-4-methyl-5-oxoheptanoyl-CoA + Acetyl-CoA (R13483, EC 2.3.1.16). Catalysed by acetyl-CoA acyltransferase: OG417_15065, OG417_40415, OG417_46040, OG417_38665.

Other genes on the map:
OG417_08970: CoA transferase [K01796; EC 5.1.99.4]
OG417_12740: CoA transferase [K01796; EC 5.1.99.4]
OG417_32835: isocitrate lyase/PEP mutase family protein [K03417; EC 4.1.3.30]
OG417_26305: 2Fe-2S iron-sulfur cluster-binding protein [K04755]
OG417_26395: p-hydroxycinnamoyl CoA hydratase/lyase [K18383; EC 4.1.2.61]
OG417_15125: acyl-CoA dehydrogenase family protein [K22822; EC 1.3.99.-]
OG417_20780: glucose 1-dehydrogenase [K22969; EC 1.1.1.47]
OG417_24400: glucose 1-dehydrogenase [K22969; EC 1.1.1.47]
OG417_35010: SDR family oxidoreductase [K28225; EC 1.1.-.-]
OG417_40390: SDR family oxidoreductase [K28225; EC 1.1.-.-]
OG417_40395: enoyl-CoA hydratase family protein [K28227; EC 4.1.-.-]
OG417_40430: acyl-CoA dehydrogenase family protein [K28230; EC 1.3.99.-]
OG417_40435: acyl-CoA/acyl-ACP dehydrogenase [K28231; EC 1.3.99.-]
OG417_40180: enoyl-CoA hydratase [K28232; EC 4.2.1.-]

This pathway is Microbial metabolism in diverse environments - Actinoallomurus sp. NBC_01490.
KEGG pathway actq01120

Modules complete in this genome:
Ectoine biosynthesis, aspartate => ectoine (M00033)
Pentose phosphate pathway (Pentose phosphate cycle) (M00004)
Pentose phosphate pathway, oxidative phase, glucose-6P => ribulose-5P (M00006)
Pentose phosphate pathway, non-oxidative phase, fructose-6P => ribose-5P (M00007)
Trans-cinnamate degradation, trans-cinnamate => acetyl-CoA (M00545)
CAM (Crassulacean acid metabolism), dark (M00168)

Related pathways:
Glycolysis / Gluconeogenesis; Citrate cycle (TCA cycle); Pentose phosphate pathway; Fructose and mannose metabolism; Ascorbate and aldarate metabolism; Purine metabolism; Glycine, serine and threonine metabolism; Lysine biosynthesis; Lysine degradation; Tyrosine metabolism; Phenylalanine metabolism; Chlorocyclohexane and chlorobenzene degradation; Benzoate degradation; Fluorobenzoate degradation; Furfural degradation; Inositol phosphate metabolism; Pyruvate metabolism; Dioxin degradation; Xylene degradation; Toluene degradation; Polycyclic aromatic hydrocarbon degradation; Chloroalkane and chloroalkene degradation; Naphthalene degradation; Aminobenzoate degradation; Glyoxylate and dicarboxylate metabolism; Nitrotoluene degradation; Ethylbenzene degradation; Styrene degradation; Methane metabolism; Carbon fixation by Calvin cycle; Other carbon fixation pathways; Vitamin B6 metabolism; Nicotinate and nicotinamide metabolism; Limonene degradation; Pinene, camphor and geraniol degradation; Nitrogen metabolism; Sulfur metabolism; Caprolactam degradation; Steroid degradation
